Cardiolipin Biosynthesis CL(14:0/15:0/18:3(9Z,12Z,15Z)/20:4(5Z,8Z,11Z,14Z)) (SMP0096498, PW097521)

Organism: Drosophila melanogaster
Category: Metabolic

Summary:
Cardiolipin (CL) is an important component of the inner mitochondrial membrane where it constitutes about 20% of the total lipid composition. It is essential for the optimal function of numerous enzymes that are involved in mitochondrial energy metabolism (Wikipedia). Cardiolipin biosynthesis occurs mainly in the mitochondria, but there also exists an alternative synthesis route for CDP-diacylglycerol that takes place in the endoplasmic reticulum. This second route may supplement this pathway. All membrane-localized enzymes are coloured dark green in the image. First, dihydroxyacetone phosphate (or glycerone phosphate) from glycolysis is used by the cytosolic enzyme glycerol-3-phosphate dehydrogenase [NAD(+)] to synthesize sn-glycerol 3-phosphate. Second, the mitochondrial outer membrane enzyme glycerol-3-phosphate acyltransferase esterifies an acyl-group to the sn-1 position of sn-glycerol 3-phosphate to form 1-acyl-sn-glycerol 3-phosphate (lysophosphatidic acid or LPA). Third, the enzyme 1-acyl-sn-glycerol-3-phosphate acyltransferase converts LPA into phosphatidic acid (PA or 1,2-diacyl-sn-glycerol 3-phosphate) by esterifying an acyl-group to the sn-2 position of the glycerol backbone. PA is then transferred to the inner mitochondrial membrane to continue cardiolipin synthesis. Fourth, magnesium-dependent phosphatidate cytidylyltransferase catalyzes the conversion of PA into CDP-diacylglycerol. Fifth, CDP-diacylglycerol--glycerol-3-phosphate 3-phosphatidyltransferase synthesizes phosphatidylglycerophosphate (PGP). Sixth, phosphatidylglycerophosphatase and protein-tyrosine phosphatase dephosphorylates PGP to form phosphatidylglycerol (PG). Last, cardiolipin synthase catalyzes the synthesis of cardiolipin by transferring a phosphatidyl group from a second CDP-diacylglycerol to PG. It requires a divalent metal cation cofactor.

Reactions and transport:
1. NADH + Dihydroxyacetone phosphate + Hydrogen Ion => NAD + Glycerol 3-phosphate; catalyst: Glycerol-3-phosphate dehydrogenase [NAD(+)], cytoplasmic (Gpdh)
2. Tetradecanoyl-CoA + Glycerol 3-phosphate => Coenzyme A + LPA(14:0/0:0); catalyst: BcDNA.GH07066 (mino)
3. Pentadecanoyl-CoA + LPA(14:0/0:0) => Coenzyme A + PA(14:0/15:0); catalyst: 1-acyl-sn-glycerol-3-phosphate acyltransferase (Agpat1)
4. Transport: PA(14:0/15:0) [Mitochondrial Outer Membrane] => PA(14:0/15:0) [Mitochondrial Inner Membrane]
5. Cytidine triphosphate + PA(14:0/15:0) => CDP-DG(14:0/15:0) + Pyrophosphate; catalyst: Phosphatidate cytidylyltransferase (CdsA-RA); EC 2.7.7.41
6. CDP-DG(14:0/15:0) + Glycerol 3-phosphate => Cytidine monophosphate + PGP(14:0/15:0); catalyst: CDP-diacylglycerol--glycerol-3-phosphate 3-phosphatidyltransferase (PL D); EC 2.7.8.5
7. Water + PGP(14:0/15:0) => PG(14:0/15:0) + Phosphate; catalyst: Phosphatidylglycerophosphatase and protein-tyrosine phosphatase 1 (PTPMT1)
8. CDP-DG(18:3(9Z,12Z,15Z)/20:4(5Z,8Z,11Z,14Z)) + PG(14:0/15:0) => Cytidine monophosphate + CL(14:0/15:0/18:3(9Z,12Z,15Z)/20:4(5Z,8Z,11Z,14Z)); catalyst: Probable cardiolipin synthase (CMP-forming) (CLS)

Linked pathways:
Glycolysis via Dihydroxyacetone phosphate

Proteins:
Phosphatidate cytidylyltransferase (CdsA-RA, B6IDT4); BcDNA.GH07066 (mino, Q9Y137); 1-acyl-sn-glycerol-3-phosphate acyltransferase (Agpat1, Q9VYJ4); Glycerol-3-phosphate dehydrogenase [NAD(+)], cytoplasmic (Gpdh, Q9VML0); CDP-diacylglycerol--glycerol-3-phosphate 3-phosphatidyltransferase (PL D, Q9VE36); Phosphatidylglycerophosphatase and protein-tyrosine phosphatase 1 (PTPMT1, Q9VCI6); Probable cardiolipin synthase (CMP-forming) (CLS, Q9VBN4)

Metabolites:
CDP-DG(14:0/15:0); CDP-DG(18:3(9Z,12Z,15Z)/20:4(5Z,8Z,11Z,14Z)); CL(14:0/15:0/18:3(9Z,12Z,15Z)/20:4(5Z,8Z,11Z,14Z)); Coenzyme A; Cytidine monophosphate; Cytidine triphosphate; Dihydroxyacetone phosphate; Glycerol 3-phosphate; Hydrogen Ion; LPA(14:0/0:0); NAD; NADH; PA(14:0/15:0); PG(14:0/15:0); PGP(14:0/15:0); Pentadecanoyl-CoA; Phosphate; Pyrophosphate; Tetradecanoyl-CoA; Water

References:
PMID 21676256, PMID 22409430